filtered-Reactions.tbl (DriesClose/Validation-PaRMMoSaHN): xanthine and xanthosine salvage
Organism: an organism or community that the file does not name
13 reactions and 3 genes.

reaction | equation | compartment | EC | gene rule | PMID
rxn01138_c0: Adenosine:phosphate alpha-D-ribosyltransferase | Phosphate + Adenosine ⇌ Ribose 1-phosphate + Adenine | cytosol | 2.4.2.1 | BPNJPA_00385 | -
rxn01859_c0: Deoxyadenosine:orthophosphate ribosyltransferase | Phosphate + Deoxyadenosine ⇌ Adenine + deoxyribose-1-phosphate | cytosol | 2.4.2.1 | BPNJPA_00385 | -
rxn01446_c0: Deoxyguanosine:orthophosphate ribosyltransferase | Phosphate + Deoxyguanosine ⇌ Guanine + deoxyribose-1-phosphate | cytosol | 2.4.2.2, 2.4.2.4 | BPNJPA_00385 or BPNJPA_00405 | -
rxn00915_c0: GMP:diphosphate 5-phospho-alpha-D-ribosyltransferase | PRPP + Guanine → H+ + PPi + GMP | cytosol | 2.4.2.22 | BPNJPA_14495 | -
rxn01548_c0: guanosine:phosphate alpha-D-ribosyltransferase | Phosphate + Guanosine ⇌ Ribose 1-phosphate + Guanine | cytosol | 2.4.2.1 | BPNJPA_00385 | -
rxn01358_c0: inosine:phosphate alpha-D-ribosyltransferase | Phosphate + Inosine ⇌ Ribose 1-phosphate + HYXN | cytosol | 2.4.2.1 | BPNJPA_00385 | -
rxn01985_c0: Deoxyinosine:orthophosphate ribosyltransferase | Phosphate + Deoxyinosine ⇌ HYXN + deoxyribose-1-phosphate | cytosol | 2.4.2.2, 2.4.2.4 | BPNJPA_00385 or BPNJPA_00405 | -
rxn01799_c0: deoxyuridine:orthophosphate 2-deoxy-D-ribosyltransferase | Phosphate + Deoxyuridine ⇌ Uracil + deoxyribose-1-phosphate | cytosol | 2.4.2.2, 2.4.2.4 | BPNJPA_00385 or BPNJPA_00405 | -
rxn01684_c0: purine-nucleoside:phosphate ribosyltransferase | Phosphate + Nebularine ⇌ Ribose 1-phosphate + Purine | cytosol | 2.4.2.1 | BPNJPA_00385 | -
rxn01646_c0: N-Ribosylnicotinamide:orthophosphate ribosyltransferase | Phosphate + N-Ribosylnicotinamide → H+ + Ribose 1-phosphate + Nicotinamide | cytosol | 2.4.2.1 | BPNJPA_00385 | -
rxn01647_c0: Nicotinate D-ribonucleoside:orthophosphate ribosyltransferase | Phosphate + Nicotinate D-ribonucleoside → H+ + Ribose 1-phosphate + Niacin | cytosol | 2.4.2.1 | BPNJPA_00385 | -
rxn01649_c0: Xanthosine:orthophosphate ribosyltransferase | Phosphate + Xanthosine → Ribose 1-phosphate + XAN | cytosol | 2.4.2.1 | BPNJPA_00385 | -
rxn01544_c0: XMP:pyrophosphate phosphoribosyltransferase | PRPP + XAN → H+ + PPi + XMP | cytosol | 2.4.2.22 | BPNJPA_14495 | -